One subsystem of AGORA2 Acinetobacter radioresistens SH164, a genome-scale metabolic model of Acinetobacter radioresistens SH164, version 2.01: 14 reactions and 15 genes.

- 5-amino-1-(5-phospho-D-ribosyl)imidazole + H2O → 4-Amino-5-hydroxymethyl-2-methylpyrimidine + glycolaldehyde + 0.5 O2 + phosphate in the cytosol. 4-amino-5-hydroxymethyl-2-methylpyrimidine synthetase, encoded by HMPREF0018_RS09795.
- 4-Amino-5-hydroxymethyl-2-methylpyrimidine + ATP → 4-Amino-2-methyl-5-phosphomethylpyrimidine + ADP + H+ in the cytosol. hydroxymethylpyrimidine kinase (ATP) (EC 2.7.1.49), encoded by HMPREF0018_RS05775.
- 4-Amino-2-methyl-5-phosphomethylpyrimidine + ATP → 2-Methyl-4-amino-5-hydroxymethylpyrimidine diphosphate + ADP in the cytosol. phosphomethylpyrimidine kinase (EC 2.7.4.7), encoded by 575589.3.1477_18.peg.
- 2-Methyl-4-amino-5-hydroxymethylpyrimidine diphosphate + 4-Methyl-5-(2-phosphoethyl)-thiazole + H+ → Diphosphate + Thiamin monophosphate in the cytosol. thiamine-phosphate diphosphorylase (EC 2.5.1.3), encoded by HMPREF0018_RS02855.
- H2O + Thiamin monophosphate → phosphate + Thiamin in the cytosol. Thiamin Phosphatase (EC 3.1.3.1, 3.1.3.100, 3.1.3.2), encoded by WP_005018839.1.
- ATP + Thiamin monophosphate → ADP + Thiamine diphosphate in the cytosol. thiamine-phosphate kinase (EC 2.7.4.16), encoded by HMPREF0018_RS13085.
- 2-Methyl-4-amino-5-hydroxymethylpyrimidine diphosphate + 4-Methyl-5-[2-(phosphonooxy)ethyl]-1,3-thiazole-2-carboxylate + 2 H+ ⇌ CO2 + Diphosphate + Thiamin monophosphate in the cytosol. Thiamine-phosphate diphosphorylase, encoded by 575589.3.377_5.peg.
- 5-amino-1-(5-phospho-D-ribosyl)imidazole + H2O + NAD+ → 4-Amino-2-methyl-5-phosphomethylpyrimidine + 2 Formate + 3 H+ + NADH in the cytosol. 4-amino-2-methyl-5-phosphomethylpyrimidine synthetase, no gene assigned.
- 5-amino-1-(5-phospho-D-ribosyl)imidazole + S-Adenosyl-L-methionine → 4-Amino-2-methyl-5-phosphomethylpyrimidine + carbon monoxide + 5-Deoxyadenosine + Formate + 2 H+ + L-methionine in the cytosol. 4-amino-2-methyl-5-phosphomethylpyrimidine synthetase, encoded by 575589.3.1887_16.peg.
- Glycine + O2 → Hydrogen peroxide + Iminoglycine in the cytosol. Glycine oxidase (EC 1.4.3.19), encoded by 575589.3.1516.peg.
- 1-deoxy-D-xylulose 5-phosphate + Iminoglycine + Thiocarboxy-[ThiS protein] ⇌ 2-[(2R,5Z)-2-Carboxy-4-methylthiazol-5(2H)-ylidene]ethyl phosphate + 2 H2O + H+ + [ThiS protein] in the cytosol. Thiazole synthase, encoded by 575589.3.292.peg.
- Glycine + H2O + O2 → glyoxylate + Hydrogen peroxide + Ammonium in the cytosol. Glycine oxidase (EC 1.4.3.19, 1.4.3.3), encoded by HMPREF0018_RS05970.
- 4-Methyl-5-(2-hydroxyethyl)-thiazole + ATP → 4-Methyl-5-(2-phosphoethyl)-thiazole + ADP + H+ in the cytosol. hydroxyethylthiazole kinase (EC 2.7.1.50), encoded by WP_005019931.1 or HMPREF0018_RS08805.
- ATP + L-cysteine + 1-deoxy-D-xylulose 5-phosphate + L-tyrosine → 4-Hydroxy-benzyl alcohol + 4-Methyl-5-(2-phosphoethyl)-thiazole + L-alanine + AMP + CO2 + H2O + H+ + Diphosphate in the cytosol. thiazole phosphate synthesis, encoded by unknown genes and HMPREF0018_RS02425 and unknown gene and HMPREF0018_RS02420 and unknown gene.

Genes: HMPREF0018_RS09795, 575589.3.1887_16.peg, 575589.3.292.peg, 575589.3.1516.peg, HMPREF0018_RS05970, WP_005019931.1, HMPREF0018_RS08805, HMPREF0018_RS05775, 575589.3.1477_18.peg, WP_005018839.1, HMPREF0018_RS02425, HMPREF0018_RS02420, HMPREF0018_RS13085, HMPREF0018_RS02855, 575589.3.377_5.peg

Subsystem: Thiamine metabolism